Path2Models BMID000000142817: Glycerophospholipid metabolism
Organism: Helicobacter pylori Rif2
19 reactions and 12 genes.
The model assigns no subsystems; reactions are grouped by the KEGG pathway of their KEGG reaction, so a group may be only a fragment of its pathway. Arrows are two-way because the pipeline did not curate directions.

1. CDP-diacylglycerol:L-serine 3-phosphatidyltransferase (MNXR58187_i), EC 2.7.8.8
   H(+) + CMP + 3-sn-phosphatidyl-L-serine <=> a CDP-diacylglycerol + L-serine  (intracellular)
   Genes: C730_05535

2. CTP:phosphatidate cytidyltransferase (MNXR5890_i), EC 2.7.7.41
   H(+) + diphosphate(3-) + a CDP-diacylglycerol <=> H(+) + a 1,2-diacylglycerol-3-phosphate + CTP(3-)  (intracellular)
   Genes: C730_01085

3. acyl-CoA:1-acyl-sn-glycerol-3-phosphate 2-O-acyltransferase (MNXR7806_i), EC 2.3.1.51
   a 1,2-diacylglycerol-3-phosphate + CoA <=> 1-acyl-sn-glycerol 3-phosphate + acyl-CoA  (intracellular)
   Genes: C730_06965

4. acyl-CoA:sn-glycerol-3-phosphate 1-O-acyltransferase (MNXR6027_i), EC 2.3.1.15
   CoA + 1-acyl-sn-glycerol 3-phosphate <=> acyl-CoA + sn-glycerol 3-phosphate(2-)  (intracellular)
   Genes: C730_01000 or C730_07820

5. sn-Glycerol-3-phosphate:NAD+ 2-oxidoreductase (MNXR2438_i), EC 1.1.1.261, 1.1.1.8, 1.1.1.94
   H(+) + NADH(2-) + glycerone phosphate <=> sn-glycerol 3-phosphate(2-) + NAD(+)  (intracellular)
   Genes: C730_04950

6. sn-Glycerol-3-phosphate:NADP+ 2-oxidoreductase (MNXR2439_i), EC 1.1.1.261, 1.1.1.94
   H(+) + NADPH + glycerone phosphate <=> NADP(+) + sn-glycerol 3-phosphate(2-)  (intracellular)
   Genes: C730_04950

7. Phosphatidylglycerophosphate phosphohydrolase (MNXR56093_i), EC 3.1.3.27
   H2O + 3-(3-sn-phosphatidyl)-sn-glycerol 1-phosphate <=> sn-glycerol 3-phosphate(2-) + phosphate  (intracellular)
   Genes: C730_03795

8. CDP-diacylglycerol:sn-glycerol-3-phosphate 3-phosphatidyltransferase (MNXR1099_i), EC 2.7.8.5
   H(+) + CMP + 3-(3-sn-phosphatidyl)-sn-glycerol 1-phosphate <=> a CDP-diacylglycerol + sn-glycerol 3-phosphate(2-)  (intracellular)
   Genes: C730_05260

9. CDP-diacylglycerol phosphatidylhydrolase (MNXR6664_i), EC 3.6.1.26
   H2O + a CDP-diacylglycerol <=> 2 H(+) + a 1,2-diacylglycerol-3-phosphate + CMP  (intracellular)
   Genes: C730_04470

10. ATP:1,2-diacylglycerol 3-phosphotransferase (MNXR1417_i), EC 2.7.1.107
   H(+) + a 1,2-diacylglycerol-3-phosphate + ADP <=> ATP + 1,2-diacyl-sn-glycerol  (intracellular)
   Genes: C730_03620

11. 1,2-diacyl-sn-glycerol 3-phosphate phosphohydrolase (MNXR4097_i), EC 3.1.3.4, 3.1.3.81
   1,2-diacyl-sn-glycerol + phosphate <=> a 1,2-diacylglycerol-3-phosphate + H2O  (intracellular)
   Genes: C730_03620

12. CTP:1,2-diacyl-sn-glycerol 3-phosphotransferase (MNXR61271_i), EC 2.7.1.174
   H(+) + a 1,2-diacylglycerol-3-phosphate + CDP <=> 1,2-diacyl-sn-glycerol + CTP(3-)  (intracellular)
   Genes: C730_03620

13. L-1-phosphatidylethanolamine:L-serine phosphatidyltransferase (MNXR57369_i), EC 2.7.8.29
   ethanolamine + 3-sn-phosphatidyl-L-serine <=> sn-glycero-3-phosphoethanolamine zwitterion + L-serine  (intracellular)
   Genes: C730_07015

14. Phosphatidylethanolamine 2-acylhydrolase (MNXR56216_i), EC 3.1.1.4
   H2O + sn-glycero-3-phosphoethanolamine zwitterion <=> H(+) + fatty acid anion + 1-acyl-sn-glycero-3-phosphoethanolamine  (intracellular)
   Genes: C730_02565

15. Phosphatidylcholine 1-acylhydrolase (MNXR56256_i), EC 3.1.1.32
   H(+) + 2-acylglycerophosphocholine + fatty acid anion <=> H(+) + a 1,2-diacyl-sn-glycero-3-phosphocholine + H2O  (intracellular)
   Genes: C730_02565

16. Phosphatidylcholine 2-acylhydrolase (MNXR59236_i), EC 3.1.1.4
   H(+) + fatty acid anion + 1-acylglycerophosphocholine <=> H(+) + a 1,2-diacyl-sn-glycero-3-phosphocholine + H2O  (intracellular)
   Genes: C730_02565

17. Phosphatidylserine 1-acylhydrolase (MNXR59587_i), EC 3.1.1.32
   H2O + 3-sn-phosphatidyl-L-serine <=> 2-acyl-sn-glycero-3-phosphoserine + fatty acid anion  (intracellular)
   Genes: C730_02565

18. Phosphatidylethanolamine 1-acylhydrolase (MNXR56235_i), EC 3.1.1.32
   H2O + sn-glycero-3-phosphoethanolamine zwitterion <=> H(+) + fatty acid anion + 2-acyl-sn-glycero-3-phosphoethanolamine  (intracellular)
   Genes: C730_02565

19. Phsophatidyl-L-serine carboxy-lyase (MNXR56304_i), EC 4.1.1.65
   H(+) + 3-sn-phosphatidyl-L-serine <=> CO(2) + sn-glycero-3-phosphoethanolamine zwitterion  (intracellular)
   Genes: C730_07015